Pyruvate metabolism in Escherichia coli 2848050
Subsystem of AGORA2 Escherichia coli 2848050, a genome-scale metabolic model of Escherichia coli 2848050, version 2.01. It holds 35 reactions and 69 genes.

1. L-Citramalyl-CoA hydro-lyase (3SCITMCOAHL)
   (3S)-citramalyl-CoA(5-) <=> H2O + itaconyl-CoA(5-)  (cytosol)
   Genes: EC2848050_RS20530

2. aldehyde dehydrogenase (aminoacetaldehyde, nad[c]) (AACGLYDH), EC 1.2.1.3
   Aminoacetaldehyde + H2O + NAD+ <=> Glycine + 2 H+ + NADH  (cytosol)
   Genes: WP_001497552.1 or WP_000153502.1 or WP_001717019.1

3. (R)-Acetoin racemase (ACTNR)
   (R)-Acetoin <=> (S)-Acetoin  (cytosol)
   Genes: EC2848050_RS18785 or WP_000816280.1

4. 2-Oxogluterate synthase (AKGS), EC 1.2.4.2, 1.8.1.4, 2.3.1.61
   CO2 + NADH + Succinyl-CoA => 2-Oxoglutarate + CoA + NAD+  (cytosol)
   Genes: EC2848050_RS03925 or EC2848050_RS03930

5. alcohol dehydrogenase (glycerol) (ALCD19), EC 1.1.1.1
   D-Glyceraldehyde + H+ + NADH <=> Glycerol + NAD+  (cytosol)
   Genes: (EC2848050_RS07195 or EC2848050_RS19900 or EC2848050_RS01520 or EC2848050_RS08165 or EC2848050_RS23695 or WP_001389176.1 or WP_000737352.1 or WP_001443420.1) or WP_001058807.1

6. Alcohol Dehydrogenase (L-Lactaldehyde) (ALCD22_L), EC 1.1.1.21, 1.1.1.6
   (S)-lactaldehyde + NAD+ => H+ + methylglyoxal + NADH  (cytosol)
   Genes: WP_001058807.1

7. Lactoylglutathione Lyase (LGTHL), EC 4.4.1.5
   Reduced glutathione + methylglyoxal => (R)-S-lactoylglutathionate(1-)  (cytosol)
   Genes: WP_001237796.1 or EC2848050_RS09180

8. Hydroxyacylglutathione Hydrolase (GLYOX), EC 3.1.2.6
   H2O + (R)-S-lactoylglutathionate(1-) => Reduced glutathione + H+ + D-lactate  (cytosol)
   Genes: EC2848050_RS02730 or WP_001052720.1

9. D-Lactate dehydrogenase irreversible (D_LACD), EC 1.1.2.4, 1.1.2.5
   2 Ferricytochrome c + D-lactate => 2 Ferrocytochrome C + 2 H+ + Pyruvate  (cytosol)
   Genes: EC2848050_RS07800 or EC2848050_RS11705 or WP_001716700.1

10. 2-aceto-2-hydroxybutanoate synthase (ACHBS), EC 2.2.1.6
   2-Oxobutanoate + H+ + Pyruvate => (S)-2-Aceto-2-hydroxybutanoate + CO2  (cytosol)
   Genes: WP_000168480.1 or WP_001387298.1

11. 4-hydroxy-2-oxohexanoate pyruvate-lyase (propanal-forming) (HOHPL)
   Propanal + Pyruvate <=> 4-Hydroxy-2-oxohexanoate  (cytosol)
   Genes: EC2848050_RS01645 or WP_001013499.1

12. D-Lactate Dehydrogenase (LDH_D), EC 1.1.1.28
   D-lactate + NAD+ <=> H+ + NADH + Pyruvate  (cytosol)
   Genes: (EC2848050_RS07800 or EC2848050_RS11705 or WP_001716700.1) or (WP_001716700.1 or EC2848050_RS11705 or EC2848050_RS07800)

13. pyruvate formate lyase (PFL), EC 2.3.1.54
   CoA + Pyruvate => Acetyl-CoA + Formate  (cytosol)
   Genes: (EC2848050_RS21970 or EC2848050_RS17590 or EC2848050_RS04515) or (EC2848050_RS04960 or EC2848050_RS21975 or EC2848050_RS04520)

14. acetaldehyde dehydrogenase (acetylating) (ACALD), EC 1.2.1.10
   Acetaldehyde + CoA + NAD+ <=> Acetyl-CoA + H+ + NADH  (cytosol)
   Genes: EC2848050_RS07195 or EC2848050_RS13780 or WP_001716199.1

15. Acetyl-CoA:carbon-dioxide ligase (ADP-forming) (ACCOACL), EC 6.4.1.2
   Acetyl-CoA + Carboxybiotin-carboxyl-carrier protein => Holocarboxylase (biotin covalent bound to Lys residue of apoC) + Malonyl-CoA  (cytosol)
   Genes: EC2848050_RS12640 and EC2848050_RS00930

16. Pyruvate-flavodoxin oxidoreductase (EC 1.2.7.-) (POR4), EC 1.2.7.1
   Acetyl-CoA + CO2 + Reduced ferredoxin <=> CoA + Oxidized ferredoxin + H+ + Pyruvate  (cytosol)
   Genes: EC2848050_RS07785

17. pyruvate oxidase (POX), EC 1.2.2.2
   H2O + Pyruvate + Ubiquinone-8 => Acetate + CO2 + Ubiquinol-8  (cytosol)
   Genes: EC2848050_RS04760

18. acetate kinase (ACKr), EC 2.7.2.1
   Acetate + ATP <=> Acetyl phosphate + ADP  (cytosol)
   Genes: (WP_000095707.1 or EC2848050_RS12540 or EC2848050_RS17595) or (EC2848050_RS17595 or WP_001297162.1)

19. acylphosphatase (2) (ACYP_2), EC 3.6.1.7
   Acetyl phosphate + H2O => Acetate + H+ + phosphate  (cytosol)
   Genes: EC2848050_RS05310

20. Pyrophosphate:acetate phosphotransferase (PPIACPT)
   Acetate + Diphosphate => Acetyl phosphate + phosphate  (cytosol)
   Genes: WP_001716192.1 or WP_000855386.1 or EC2848050_RS02975 or EC2848050_RS01485

21. phosphotransacetylase (PTAr), EC 2.3.1.8
   Acetyl-CoA + phosphate <=> Acetyl phosphate + CoA  (cytosol)
   Genes: EC2848050_RS12545 or WP_001661550.1

22. pyruvate oxidase (PYROX), EC 1.2.3.3
   H+ + O2 + phosphate + Pyruvate => Acetyl phosphate + CO2 + Hydrogen peroxide  (cytosol)
   Genes: WP_001558169.1

23. Formate-hydrogen lyase (FHL), EC 1.2.1.2, 1.12.1.2
   Formate + H+ => CO2 + Hydrogen  (cytosol)

24. D-lactate dehydrogenase (LDH_D2), EC 1.1.2.4
   D-lactate + Ubiquinone-8 => Pyruvate + Ubiquinol-8  (cytosol)
   Genes: EC2848050_RS11705 or EC2848050_RS07800 or WP_001716700.1

25. Lactaldehyde Dehydrogenase (LCADi), EC 1.2.1.22
   H2O + (S)-lactaldehyde + NAD+ => 2 H+ + L-lactate + NADH  (cytosol)
   Genes: EC2848050_RS19895 or EC2848050_RS07950

26. S lactate acetaldehyde lyase formate forming (LACL)
   L-lactate => Acetaldehyde + Formate  (cytosol)
   Genes: EC2848050_RS24690

27. L-Lactate dehydrogenase, irreversible (L_LACD)
   2 Ferricytochrome c + L-lactate => 2 Ferrocytochrome C + 2 H+ + Pyruvate  (cytosol)
   Genes: EC2848050_RS19995

28. L-Lactate dehydrogenase (ubiquinone) (L_LACD2), EC 1.1.2.3
   L-lactate + Ubiquinone-8 => Pyruvate + Ubiquinol-8  (cytosol)
   Genes: EC2848050_RS19995

29. L-Lactate dehydrogenase (menaquinone) (L_LACD3), EC 1.1.2.3
   L-lactate + Menaquinone 8 => Menaquinol 8 + Pyruvate  (cytosol)
   Genes: EC2848050_RS19995

30. Lactaldehyde reductase (glycolaldehyde) (LCAR2)
   glycolaldehyde + H+ + NADH <=> 1,2-Ethanediol + NAD+  (cytosol)
   Genes: WP_001716881.1 or EC2848050_RS15690

31. Malic Enzyme (NADP) (ME2), EC 1.1.1.40
   L-malate + NADP+ => CO2 + NADPH + Pyruvate  (cytosol)
   Genes: WP_000342642.1 or EC2848050_RS13830

32. Dihydroxyacetone phosphotransferase (DHAPT), EC 2.7.1.121
   glycerone + Phosphoenolpyruvate => Dihydroxyacetone phosphate + Pyruvate  (cytosol)
   Genes: EC2848050_RS06965 or EC2848050_RS06965 or EC2848050_RS06965 or EC2848050_RS06970 or EC2848050_RS06965 or EC2848050_RS06975

33. Methylglyoxal Synthase (MGSA), EC 4.2.3.3
   Dihydroxyacetone phosphate => methylglyoxal + phosphate  (cytosol)
   Genes: EC2848050_RS05280 or WP_000424181.1

34. phosphoenolpyruvate carboxylase (PPC), EC 4.1.1.31
   CO2 + H2O + Phosphoenolpyruvate => H+ + Oxaloacetate + phosphate  (cytosol)
   Genes: WP_001005579.1 or EC2848050_RS21995

35. Pyrophosphate:oxaloacetate carboxy-lyase (transphosphorylating) (PPIOAACL)
   Oxaloacetate + Diphosphate => CO2 + Phosphoenolpyruvate + phosphate  (cytosol)
   Genes: EC2848050_RS16505 or WP_000122080.1